AGORA2 Enterococcus faecalis SF1592: Drug metabolism
Organism: Enterococcus faecalis SF1592
6 reactions and 7 genes.

1. Alkaline Phosphatase (Fostamatinib) (ALKP_R788)
   O2 + R788 (Fostamatinib) => Carbon dioxide + proton + hydrogenphosphate + R406  (cytosol)
   Genes: 1158630.3.2732.peg

2. Chloramphenicol Microbiota nitroreduction (CAP_NR)
   Chloramphenicol + proton + Nicotinamide adenine dinucleotide phosphate - reduced <=> Water + Nicotinamide adenine dinucleotide phosphate + Nitrosochloramphenicol  (cytosol)
   Genes: 1158630.3.392.peg

3. Clonazepam Microbiota nitroreduction (CZP_NR)
   Clonazepam + 3 proton + 3 Nicotinamide adenine dinucleotide phosphate - reduced <=> 7-Aminoclonazepam + 2 Water + 3 Nicotinamide adenine dinucleotide phosphate  (cytosol)
   Genes: 1158630.3.392.peg

4. Cytidine Deaminase (Gemcitabine) (DFDCYTDD)
   Gemcitabine + Water + proton => 2,2-Difluorodeoxyuridine + Ammonium  (cytosol)
   Genes: 1158630.3.214.peg

5. Cytosine Deaminase (5-Fluorocytosine) (FCSND)
   5-Fluorocytosine + Water + proton => 5-Fluorouracil + Ammonium  (cytosol)
   Genes: 1158630.3.1001.peg or 1158630.3.1002.peg or 1158630.3.369.peg or 1158630.3.381.peg

6. Nitrazepam Microbiota nitroreduction (NZP_NR)
   3 proton + 3 Nicotinamide adenine dinucleotide phosphate - reduced + Nitrazepam, Benzalin, Neozepam <=> 7-Amino Nitrozepam + 2 Water + 3 Nicotinamide adenine dinucleotide phosphate  (cytosol)
   Genes: 1158630.3.392.peg

Genes: 1158630.3.2732.peg, 1158630.3.392.peg, 1158630.3.214.peg, 1158630.3.1001.peg, 1158630.3.1002.peg, 1158630.3.369.peg, 1158630.3.381.peg